Vitamin B2 metabolism in Lactobacillus jensenii JV V16
Subsystem of AGORA2 Lactobacillus jensenii JV V16, a genome-scale metabolic model of Lactobacillus jensenii JV V16, version 2.01. It holds 12 reactions and 16 genes.
Reactions are grouped by the subsystem they have in other AGORA2 strains.

1. 3,4-Dihydroxy-2-butanone-4-phosphate synthase, EC 4.1.99.12
   D-ribulose 5-phosphate(2-) → 3,4-dihydroxy-2-butanone 4-phosphate + Formate + H+  (cytoplasm)
   Genes: 525329.3.848_6.peg

2. riboflavin synthase, EC 2.5.1.9
   4-(1-D-Ribitylamino)-5-aminouracil + 3,4-dihydroxy-2-butanone 4-phosphate → 6,7-Dimethyl-8-(1-D-ribityl)lumazine + 2 H2O + phosphate  (cytoplasm)
   Genes: 525329.3.847_8.peg

3. riboflavin synthase, EC 2.5.1.9
   2 6,7-Dimethyl-8-(1-D-ribityl)lumazine → 4-(1-D-Ribitylamino)-5-aminouracil + Riboflavin  (cytoplasm)
   Genes: 525329.3.849_10.peg

4. Riboflavin Kinase, EC 2.7.1.26
   ATP + Riboflavin → ADP + FMN + H+  (cytoplasm)
   Genes: 525329.3.624_17_19.peg

5. FMN Adenylyltransferase, EC 2.7.7.2
   ATP + FMN + H+ → FAD + Diphosphate  (cytoplasm)
   Genes: 525329.3.624_17_19.peg

6. FMN reductase, EC 1.5.1.29
   FMN + H+ + NADH → Reduced FMN + NAD+  (cytoplasm)
   Genes: WP_006586220.1 or WP_006586221.1

7. diaminohydroxyphosphoribosylaminopryrimidine deaminase (25drapp), EC 3.5.4.26
   2,5-Diamino-6-(ribosylamino)-4-(3H)-pyrimidinone 5-phosphate + H2O + H+ → 5-Amino-6-(5-phosphoribosylamino)uracil + Ammonium  (cytoplasm)
   Genes: 525329.3.850_2_5.peg

8. 5-amino-6-(5-phosphoribosylamino)uracil reductase, EC 1.1.1.193
   5-Amino-6-(5-phosphoribosylamino)uracil + H+ + NADPH → 5-Amino-6-(5-phosphoribitylamino)uracil + NADP+  (cytoplasm)
   Genes: 525329.3.850_2_5.peg

9. Ferroxidase, EC 1.16.3.1
   4 Fe2+ + 4 H+ + O2 → 4 Fe3+ + 2 H2O  (cytoplasm)
   Genes: HMPREF0526_RS05155

10. GTP cyclohydrolase II, EC 3.5.4.25
   GTP + 3 H2O → 2,5-Diamino-6-hydroxy-4-(5-phosphoribosylamino)-pyrimidine + Formate + 2 H+ + Diphosphate  (cytoplasm)
   Genes: 525329.3.848_6.peg

11. diaminohydroxyphosphoribosylaminopyrimidine deaminase, EC 3.5.4.26
   2,5-Diamino-6-hydroxy-4-(5-phosphoribosylamino)-pyrimidine + H2O + H+ → 5-Amino-6-(5-phosphoribosylamino)uracil + Ammonium  (cytoplasm)
   Genes: (HMPREF0526_RS01785 and HMPREF0526_RS01785) or HMPREF0526_RS07300

12. GTP diphosphokinase, EC 2.7.6.5
   ATP + GTP → AMP + Guanosine 3-diphosphate 5-triphosphate + H+  (cytoplasm)
   Genes: HMPREF0526_RS05615 or WP_006587038.1 or WP_006586265.1 or HMPREF0526_RS06790 or WP_006586809.1 or HMPREF0526_RS02640

Genes: 525329.3.850_2_5.peg, 525329.3.848_6.peg, HMPREF0526_RS01785, HMPREF0526_RS07300, HMPREF0526_RS05155, 525329.3.624_17_19.peg, WP_006586220.1, WP_006586221.1, HMPREF0526_RS05615, WP_006587038.1, WP_006586265.1, HMPREF0526_RS06790, WP_006586809.1, HMPREF0526_RS02640, 525329.3.847_8.peg, 525329.3.849_10.peg